AGORA 1.03 Clostridium bartlettii DSM 16795: Lysine metabolism
Organism: Clostridium bartlettii DSM 16795
10 reactions and 11 genes.

1. Acetyl-L,L-diaminopimelate aminotransferase
   2-Oxoglutarate + N6-Acetyl-LL-2,6-diaminoheptanedioate <=> N Acetyl L 2 amino 6 oxopimelate + L-glutamate(1-)  (cytosol)

2. 6-Amino-2-oxohexanoate cyclation
   6-amino-2-oxohexanoic acid <=> 1-piperideine-2-carboxylate + H2O  (cytosol)

3. N-acetyl-L,L-diaminopimelate deacetylase irreversible
   H2O + N6-Acetyl-LL-2,6-diaminoheptanedioate => LL-2,6-Diaminoheptanedioate + acetate  (cytosol)
   Genes: 445973.7.peg.1230 or 445973.7.peg.1402 or 445973.7.peg.336 or 445973.7.peg.346

4. diaminopimelate epimerase, EC 5.1.1.7
   LL-2,6-Diaminoheptanedioate <=> meso-2,6-Diaminoheptanedioate  (cytosol)
   Genes: 445973.7.peg.1344

5. diaminopimelate decarboxylase, EC 4.1.1.20
   meso-2,6-Diaminoheptanedioate + H+ => CO2 + L-lysinium(1+)  (cytosol)
   Genes: 445973.7.peg.1839

6. lysine decarboxylase, EC 4.1.1.18
   H+ + L-lysinium(1+) => 1,5-Diaminopentane + CO2  (cytosol)
   Genes: 445973.7.peg.2354

7. dihydrodipicolinate synthase
   L-Aspartate 4-semialdehyde + pyruvate => 2,3-Dihydrodipicolinate + 2 H2O + H+  (cytosol)
   Genes: 445973.7.peg.2323 or 445973.7.peg.333

8. dihydrodipicolinate reductase (NADPH), EC 1.3.1.26
   2,3-Dihydrodipicolinate + H+ + NADPH => NADP+ + 2,3,4,5-Tetrahydrodipicolinate  (cytosol)
   Genes: 445973.7.peg.332

9. homocitrate synthase
   Acetyl-CoA + 2-Oxoglutarate + H2O => CoA + H+ + Homocitrate  (cytosol)
   Genes: 445973.7.peg.1833

10. L-2-Amino-6-oxopimelate conversion to 2,3,4,5-Tetrahydrodipicolinate (spontaneous)
   L-2-Amino-6-oxopimelate => H2O + H+ + 2,3,4,5-Tetrahydrodipicolinate  (cytosol)